Carbon fixation in photosynthetic organisms in Gardnerella vaginalis 6420B
Subsystem of 698954.3 (emmamglass/bacterialvaginosis_interactions), a genome-scale metabolic model of Gardnerella vaginalis 6420B. It holds 3 reactions and 4 genes.
The model file names no subsystems; reactions are grouped by the subsystem or pathway that their identifiers have in BiGG, VMH, KEGG or MetaCyc, so a group may be only a fragment of its pathway.
The model names genes by KEGG entries, such as gva:HMPREF0424_0902. These are probably homologs, not this organism's own genes.

1. Transketolase, Putative, EC 2.2.1.1
   D-fructose-6-phosphate + Glyceraldehyde3-phosphate <-> D-Erythrose4-phosphate + D-Xylulose5-phosphate  (cytosol)
   Genes: gva:HMPREF0424_0902 or apv:Apar_0129

2. Sedoheptulose 1,7-Bisphosphate D-Glyceraldehyde-3-Phosphate-Lyase, EC 4.1.2.-, 4.1.2.13
   Glycerone-phosphate + D-Erythrose4-phosphate <-> Sedoheptulose 1,7-bisphosphate  (cytosol)
   Genes: gva:HMPREF0424_0114

3. D-fructose-6-phosphate D-erythrose-4-phosphate-lyase (adding phosphate, acetyl-phosphate-forming), EC 4.1.2.22
   6-O-phosphonato-beta-D-fructofuranose + Phosphate -> H2O + Acetylphosphate + D-Erythrose4-phosphate  (cytosol)
   Genes: gvg:HMPREF0421_20576

Genes: gva:HMPREF0424_0902, apv:Apar_0129, gvg:HMPREF0421_20576, gva:HMPREF0424_0114